One subsystem of KBase model GCF_000237085.1, a genome-scale metabolic model of Acetivibrio clariflavus DSM 19732: 13 reactions and 12 genes.
The model file names no subsystems; reactions are grouped by the subsystem or pathway that their identifiers have in BiGG, VMH, KEGG or MetaCyc, so a group may be only a fragment of its pathway.

reaction | equation | compartment | EC | gene rule | PMID
N-Ribosylnicotinamide:orthophosphate ribosyltransferase | Phosphate + N-Ribosylnicotinamide <-> H+ + Nicotinamide + Ribose 1-phosphate | cytosol | 2.4.2.1 | CLOCL_RS05840 and CLOCL_RS08430 and CLOCL_RS14735 | -
Nicotinamide amidohydrolase | H2O + Nicotinamide -> NH3 + Niacin | cytosol | 3.5.1.19, 3.5.1.4 | CLOCL_RS04805 | -
Nicotinate D-ribonucleoside:orthophosphate ribosyltransferase | Phosphate + Nicotinate D-ribonucleoside <-> H+ + Niacin + Ribose 1-phosphate | cytosol | 2.4.2.1 | CLOCL_RS08430 and CLOCL_RS05840 and CLOCL_RS14735 | -
Nicotinate D-ribonucleotide:diphosphate phosphoribosyltransferase | PPi + Nicotinate ribonucleotide <-> PRPP + Niacin | cytosol | 2.4.2.11 | CLOCL_RS04810 | -
Nicotinate-nucleotide:pyrophosphate phosphoribosyltransferase (carboxylating) | H+ + PRPP + Quinolinate -> CO2 + PPi + Nicotinate ribonucleotide | cytosol | 2.4.2.19 | CLOCL_RS20600 | -
ATP:nicotinamide-nucleotide adenylyltransferase | ATP + Nicotinate ribonucleotide <-> PPi + Deamido-NAD | cytosol | 2.7.7.1, 2.7.7.18 | CLOCL_RS14960 | -
Deamido-NAD+:L-glutamine amido-ligase (AMP-forming) | H2O + ATP + L-Glutamine + Deamido-NAD -> NAD + PPi + AMP + L-Glutamate + 2 H+ | cytosol | 6.3.5.1 | CLOCL_RS06225 | -
deamido-NAD+:ammonia ligase (AMP-forming) | ATP + NH3 + Deamido-NAD -> NAD + PPi + AMP + 2 H+ | cytosol | 6.3.1.5, 6.3.5.1 | CLOCL_RS06225 | -
ATP:N-ribosylnicotinamide 5'-phosphotransferase | ATP + N-Ribosylnicotinamide <-> ADP + H+ + Nicotinamide ribonucleotide | cytosol | 2.7.1.22 | CLOCL_RS03645 | -
ATP:nicotinamide-nucleotide adenylyltransferase | ATP + Nicotinamide ribonucleotide <-> NAD + PPi | cytosol | 2.7.7.1, 2.7.7.18 | CLOCL_RS03645 | -
ATP:NAD+ 2'-phosphotransferase | ATP + NAD <-> NADP + ADP + H+ | cytosol | 2.7.1.23 | CLOCL_RS09930 | -
L-aspartate:oxygen oxidoreductase | O2 + L-Aspartate -> H2O2 + H+ + Iminoaspartate | cytosol | 1.4.3.16 | CLOCL_RS20605 | -
glycerone phosphate:iminosuccinate alkyltransferase (cyclizing) | Glycerone-phosphate + Iminoaspartate -> 2 H2O + Phosphate + Quinolinate | cytosol | 2.5.1.72 | CLOCL_RS20610 | -

Subsystem: Nicotinate and nicotinamide metabolism